Fatty acid synthesis in an organism or community that the file does not name
Subsystem of SRR9206146.asm1 (Gibbons-Lab/2021_microbiome_course_data), a genome-scale metabolic model of an organism or community that the file does not name. It holds 4 reactions and 7 genes.
The model file names no subsystems; reactions are grouped by the subsystem or pathway that their identifiers have in BiGG, VMH, KEGG or MetaCyc, so a group may be only a fragment of its pathway.

- Dodecanoyl-ACP (n-C12:0ACP) + 2 H+ + Malonyl-[acyl-carrier protein] + NADPH -> Acyl carrier protein + CO2 + H2O + NADP+ + Cis-tetradec-7-enoyl-[acyl-carrier protein] (n-C14:1) in the cytosol. Fatty acid biosynthesis (n-C14:1), encoded by (k141_227_44 and k141_271_5 and k141_409_50 and k141_51_20 and k141_60_72) or (k141_227_44 and k141_271_5 and k141_51_20 and k141_60_72 and k141_74_94).
- Acetyl-CoA + 23 H+ + 8 Malonyl CoA + 16 NADPH -> 8 CO2 + 9 CoA + 7 H2O + 16 NADP+ + Octadecanoate (n-C18:0) in the cytosol. B-ketoacyl synthetase (octadecanoate) (EC 2.3.1.41), encoded by (k141_267_3 and k141_271_5 and k141_51_20 and k141_74_94) or (k141_267_3 and k141_271_5 and k141_51_20 and k141_60_72 and k141_74_94).
- Acetyl-CoA + 22 H+ + 8 Malonyl CoA + 15 NADPH -> 8 CO2 + 9 CoA + 7 H2O + 15 NADP+ + Octadecenoate (n-C18:1) in the cytosol. B-ketoacyl synthetase (n-C18:1), encoded by (k141_267_3 and k141_271_5 and k141_51_20 and k141_74_94) or (k141_267_3 and k141_271_5 and k141_51_20 and k141_60_72 and k141_74_94).
- Acetyl-CoA + 19 H+ + 7 Malonyl CoA + 13 NADPH -> 7 CO2 + 8 CoA + 6 H2O + Hexadecenoate (n-C16:1) + 13 NADP+ in the cytosol. B-ketoacyl synthetase (n-C16:1), encoded by (k141_267_3 and k141_271_5 and k141_51_20 and k141_74_94) or (k141_267_3 and k141_271_5 and k141_51_20 and k141_60_72 and k141_74_94).

Genes: k141_227_44, k141_271_5, k141_409_50, k141_51_20, k141_60_72, k141_74_94, k141_267_3